One subsystem of AGORA2 Streptococcus mutans TCI 239, a genome-scale metabolic model of Streptococcus mutans TCI 239, version 2.01: 5 reactions and 14 genes.

1. 3, 4-Dihydroxyphenylethyleneglycol:NAD+ Oxidoreductase, EC 1.1.1.1
   3,4-Dihydroxymandelaldehyde + H+ + NADH ⇌ 3,4-Dihydroxyphenylethyleneglycol + NAD+  (cytosol)
   Genes: KAK_RS0108290 or KAK_RS0100655

2. prephenate dehydrogenase, EC 1.3.1.12
   NAD+ + Prephenate → 3-(4-hydroxyphenyl)pyruvate + CO2 + NADH  (cytosol)
   Genes: KAK_RS0103475 or WP_002261935.1

3. Tyrosine Transaminase, EC 2.6.1.1, 2.6.1.5, 2.6.1.57, 2.6.1.9
   2-Oxoglutarate + L-tyrosine ⇌ 3-(4-hydroxyphenyl)pyruvate + L-glutamate  (cytosol)
   Genes: (KAK_RS0102830 or KAK_RS0105875 or WP_002310343.1 or KAK_RS0103620) or KAK_RS0100140 or (unknown gene and (KAK_RS0105685 or WP_002263171.1))

4. PrephenateNADP+ oxidoreductase(decarboxylating), EC 1.3.1.13
   NADP+ + Prephenate → 3-(4-hydroxyphenyl)pyruvate + CO2 + NADPH  (cytosol)
   Genes: WP_002261935.1 or KAK_RS0103475

5. ATP:[protein]-L-tyrosine O-phosphotransferase (receptor-type)
   ATP + H+ + Protein tyrosine ⇌ Protein Tyrosine Phosphate + ADP  (cytosol)
   Genes: WP_019313608.1 or KAK_RS0100230 or WP_002268550.1

Subsystem: Tyrosine metabolism